Biosynthesis of amino acids - Streptococcus agalactiae 138spar
KEGG pathway sagc01230
Organism: Streptococcus agalactiae 138spar (Prokaryotes > Bacteria > Bacilli > Streptococcus)
Projected from a reference pathway through KEGG orthologs, so not all of it need apply to this organism.
Class: Pathway map

This map presents a modular architecture of the biosynthesis pathways of twenty amino acids, which may be viewed as consisting of the core part and its extensions. The core part is the KEGG module for conversion of three-carbon compounds from glyceraldehyde-3P to pyruvate, together with the pathways around serine and glycine. This KEGG module is the most conserved one in the KEGG MODULE database and is found in almost all the completely sequenced genomes. The extensions are the pathways containing the reaction modules RM001, RM033, RM032, and RM002 for biosynthesis of branched-chain amino acids (left) and basic amino acids (bottom), and the pathways for biosynthesis of histidine and aromatic amino acids (top right). It is interesting to note that the so-called essential amino acids that cannot be synthesized in human and other organisms generally appear in these extensions. Furthermore, the bottom extension of basic amino acids appears to be most divergent containing multiple pathways for lysine biosynthesis and multiple gene sets for arginine biosynthesis.

## Glycolysis, core module involving three-carbon compounds (module M00002, complete in this genome)
Step 1: Glycerone phosphate <=> D-Glyceraldehyde 3-phosphate. D-Glyceraldehyde 3-phosphate <=> Glycerone phosphate (R01015, EC 5.3.1.1). Catalysed by triosephosphate isomerase (TIM): DN94_03595.
Step 2: D-Glyceraldehyde 3-phosphate <=> 3-Phospho-D-glyceroyl phosphate. D-Glyceraldehyde 3-phosphate + Orthophosphate + NAD+ <=> 3-Phospho-D-glyceroyl phosphate + NADH + H+ (R01061, EC 1.2.1.12). Catalysed by glyceraldehyde 3-phosphate dehydrogenase (phosphorylating): DN94_07930.
Step 3: 3-Phospho-D-glyceroyl phosphate <=> 3-Phospho-D-glycerate. ATP + 3-Phospho-D-glycerate <=> ADP + 3-Phospho-D-glyceroyl phosphate (R01512, EC 2.7.2.3). Catalysed by phosphoglycerate kinase: DN94_07920.
Step 4: 3-Phospho-D-glycerate <=> 2-Phospho-D-glycerate. 2-Phospho-D-glycerate <=> 3-Phospho-D-glycerate (R01518, EC 5.4.2.11). Catalysed by 2,3-bisphosphoglycerate-dependent phosphoglycerate mutase: DN94_03600.
Step 5: 2-Phospho-D-glycerate <=> Phosphoenolpyruvate. 2-Phospho-D-glycerate <=> Phosphoenolpyruvate + H2O (R00658, EC 4.2.1.11). Catalysed by enolase 1/2/3: DN94_03040.
Step 6: Phosphoenolpyruvate => Pyruvate. ATP + Pyruvate <=> ADP + Phosphoenolpyruvate (R00200, EC 2.7.1.40). Catalysed by pyruvate kinase: DN94_04355.

## Threonine biosynthesis, aspartate => homoserine => threonine (module M00018, complete in this genome)
Step 1: L-Aspartate => 4-Phospho-L-aspartate. ATP + L-Aspartate <=> ADP + 4-Phospho-L-aspartate (R00480, EC 2.7.2.4). Catalysed by aspartate kinase: DN94_00605.
Step 2: 4-Phospho-L-aspartate => L-Aspartate 4-semialdehyde. L-Aspartate 4-semialdehyde + Orthophosphate + NADP+ <=> 4-Phospho-L-aspartate + NADPH + H+ (R02291, EC 1.2.1.11). Catalysed by aspartate-semialdehyde dehydrogenase: DN94_04810.
Step 3: L-Aspartate 4-semialdehyde => L-Homoserine. L-Homoserine + NAD+ <=> L-Aspartate 4-semialdehyde + NADH + H+ (R01773, EC 1.1.1.3). Catalysed by homoserine dehydrogenase: DN94_05195. Alternatively: L-Homoserine + NADP+ <=> L-Aspartate 4-semialdehyde + NADPH + H+ (R01775, EC 1.1.1.3). Catalysed by homoserine dehydrogenase: DN94_05195.
Step 4: L-Homoserine => O-Phospho-L-homoserine. ATP + L-Homoserine <=> ADP + O-Phospho-L-homoserine (R01771, EC 2.7.1.39). Catalysed by homoserine kinase: DN94_05190.
Step 5: O-Phospho-L-homoserine => L-Threonine. O-Phospho-L-homoserine + H2O <=> L-Threonine + Orthophosphate (R01466, EC 4.2.3.1). Catalysed by threonine synthase: DN94_01270.

## Pentose phosphate pathway, non-oxidative phase, fructose-6P => ribose-5P (module M00007, complete in this genome)
Step 1: D-Fructose 6-phosphate + D-Glyceraldehyde 3-phosphate <=> D-Erythrose 4-phosphate + D-Xylulose 5-phosphate (R01067, EC 2.2.1.1). Catalysed by transketolase: DN94_00300, DN94_02060, DN94_02065.
Step 2: D-Erythrose 4-phosphate + D-Fructose 6-phosphate <=> Sedoheptulose 7-phosphate + D-Glyceraldehyde 3-phosphate. Sedoheptulose 7-phosphate + D-Glyceraldehyde 3-phosphate <=> D-Erythrose 4-phosphate + D-Fructose 6-phosphate (R08575, EC 2.2.1.2). Catalysed by transaldolase: DN94_08135.
Step 3: Sedoheptulose 7-phosphate + D-Glyceraldehyde 3-phosphate <=> D-Ribose 5-phosphate + D-Xylulose 5-phosphate (R01641, EC 2.2.1.1). Catalysed by transketolase: DN94_00300, DN94_02060, DN94_02065.
Step 4: D-Xylulose 5-phosphate <=> D-Ribulose 5-phosphate. D-Ribulose 5-phosphate <=> D-Xylulose 5-phosphate (R01529, EC 5.1.3.1). Catalysed by ribulose-phosphate 3-epimerase: DN94_07970.
Step 5: D-Ribulose 5-phosphate <=> D-Ribose 5-phosphate. D-Ribose 5-phosphate <=> D-Ribulose 5-phosphate (R01056, EC 5.3.1.6). Catalysed by ribose 5-phosphate isomerase A: DN94_05515.

## Serine biosynthesis, glycerate-3P => serine (module M00020, complete in this genome)
Step 1: 3-Phospho-D-glycerate <=> 3-Phosphonooxypyruvate. 3-Phospho-D-glycerate + NAD+ <=> 3-Phosphonooxypyruvate + NADH + H+ (R01513, EC 1.1.1.95). Catalysed by D-3-phosphoglycerate dehydrogenase / 2-oxoglutarate reductase: DN94_06975.
Step 2: 3-Phosphonooxypyruvate <=> O-Phospho-L-serine. O-Phospho-L-serine + 2-Oxoglutarate <=> 3-Phosphonooxypyruvate + L-Glutamate (R04173, EC 2.6.1.52). Catalysed by phosphoserine aminotransferase: DN94_06985.
Step 3: O-Phospho-L-serine => L-Serine. O-Phospho-L-serine + H2O <=> L-Serine + Orthophosphate (R00582, EC 3.1.3.3). Catalysed by phosphoserine phosphatase: DN94_03025.

## Proline biosynthesis, glutamate => proline (module M00015, complete in this genome)
Step 1: L-Glutamate => L-Glutamyl 5-phosphate. ATP + L-Glutamate <=> ADP + L-Glutamyl 5-phosphate (R00239, EC 2.7.2.11). Catalysed by glutamate 5-kinase: DN94_00325.
Step 2: L-Glutamyl 5-phosphate => L-Glutamate 5-semialdehyde. L-Glutamate 5-semialdehyde + Orthophosphate + NADP+ <=> L-Glutamyl 5-phosphate + NADPH + H+ (R03313, EC 1.2.1.41). Catalysed by glutamate-5-semialdehyde dehydrogenase: DN94_00330.
Step 3: L-Glutamate 5-semialdehyde => (S)-1-Pyrroline-5-carboxylate. L-Glutamate 5-semialdehyde <=> (S)-1-Pyrroline-5-carboxylate + H2O (R03314). Non-enzymatic.
Step 4: (S)-1-Pyrroline-5-carboxylate => L-Proline. L-Proline + NADP+ <=> (S)-1-Pyrroline-5-carboxylate + NADPH + H+ (R01251, EC 1.5.1.2). Catalysed by pyrroline-5-carboxylate reductase: DN94_01940.

## Arginine biosynthesis, ornithine => arginine (module M00844, complete in this genome)
Step 1: Carbamoyl phosphate + L-Ornithine => L-Citrulline. Carbamoyl phosphate + L-Ornithine <=> Orthophosphate + L-Citrulline (R01398, EC 2.1.3.3). Catalysed by ornithine carbamoyltransferase: DN94_09110, DN94_09305.
Step 2: L-Citrulline + L-Aspartate => N-(L-Arginino)succinate. ATP + L-Citrulline + L-Aspartate <=> AMP + Diphosphate + N-(L-Arginino)succinate (R01954, EC 6.3.4.5). Catalysed by argininosuccinate synthase: DN94_01685.
Step 3: N-(L-Arginino)succinate => L-Arginine + Fumarate. N-(L-Arginino)succinate <=> Fumarate + L-Arginine (R01086, EC 4.3.2.1). Catalysed by argininosuccinate lyase: DN94_01690.

## Methionine biosynthesis, aspartate => homoserine => methionine (module M00017, partly present)
Step 1: L-Aspartate => 4-Phospho-L-aspartate. Reaction R00480 (DN94_00605), as in step 1 of module M00018.
Step 2: 4-Phospho-L-aspartate => L-Aspartate 4-semialdehyde. Reaction R02291 (DN94_04810), as in step 2 of module M00018.
Step 3: L-Aspartate 4-semialdehyde => L-Homoserine. Reaction R01773 (DN94_05195), as in step 3 of module M00018. Alternatively: Reaction R01775 (DN94_05195), as in step 3 of module M00018.
Step 4: L-Homoserine => O-Succinyl-L-homoserine. Reaction R01777. No gene is listed for this step.
Step 5: O-Succinyl-L-homoserine => L-Cystathionine. Reaction R03260. No gene is listed for this step.
Step 6: From the product of step 3: L-Homoserine => O-Phospho-L-homoserine. Reaction R01771 (DN94_05190), as in step 4 of module M00018.
Step 7: O-Phospho-L-homoserine => L-Cystathionine. Reaction R13363. No gene is listed for this step.
Step 8: L-Cystathionine => L-Homocysteine. L-Cystathionine + H2O <=> L-Homocysteine + Ammonia + Pyruvate (R01286, EC 4.4.1.13). Catalysed by cysteine-S-conjugate beta-lyase: DN94_07060.
Step 9: L-Homocysteine => L-Methionine. 5-Methyltetrahydrofolate + L-Homocysteine <=> Tetrahydrofolate + L-Methionine (R00946, EC 2.1.1.13). Catalysed by methionine synthase / methylenetetrahydrofolate reductase (NADH): DN94_08800. Alternatively: 5-Methyltetrahydropteroyltri-L-glutamate + L-Homocysteine <=> Tetrahydropteroyltri-L-glutamate + L-Methionine (R04405, EC 2.1.1.14). Catalysed by 5-methyltetrahydropteroyltriglutamate--homocysteine methyltransferase: DN94_08805.

## Shikimate pathway, phosphoenolpyruvate + erythrose-4P => chorismate (module M00022, partly present)
Step 1: Phosphoenolpyruvate + D-Erythrose 4-phosphate => 2-Dehydro-3-deoxy-D-arabino-heptonate 7-phosphate. Phosphoenolpyruvate + D-Erythrose 4-phosphate + H2O <=> 2-Dehydro-3-deoxy-D-arabino-heptonate 7-phosphate + Orthophosphate (R01826, EC 2.5.1.54). Catalysed by 3-deoxy-7-phosphoheptulonate synthase: DN94_07540.
Step 2: 2-Dehydro-3-deoxy-D-arabino-heptonate 7-phosphate => 3-Dehydroquinate. 2-Dehydro-3-deoxy-D-arabino-heptonate 7-phosphate <=> 3-Dehydroquinate + Orthophosphate (R03083, EC 4.2.3.4). Catalysed by 3-dehydroquinate synthase: DN94_06125.
Step 3: 3-Dehydroquinate => 3-Dehydroshikimate. 3-Dehydroquinate <=> 3-Dehydroshikimate + H2O (R03084, EC 4.2.1.10). Catalysed by 3-dehydroquinate dehydratase I: aroD (DN94_06130).
Step 4: 3-Dehydroshikimate => Shikimate. Reaction R02413. No gene is listed for this step.
Step 5: Shikimate => Shikimate 3-phosphate. ATP + Shikimate <=> ADP + Shikimate 3-phosphate (R02412, EC 2.7.1.71). Catalysed by shikimate kinase: DN94_03055.
Step 6: Shikimate 3-phosphate => 5-O-(1-Carboxyvinyl)-3-phosphoshikimate. Phosphoenolpyruvate + Shikimate 3-phosphate <=> Orthophosphate + 5-O-(1-Carboxyvinyl)-3-phosphoshikimate (R03460, EC 2.5.1.19). Catalysed by 3-phosphoshikimate 1-carboxyvinyltransferase: DN94_03050.
Step 7: 5-O-(1-Carboxyvinyl)-3-phosphoshikimate => Chorismate. 5-O-(1-Carboxyvinyl)-3-phosphoshikimate <=> Chorismate + Orthophosphate (R01714, EC 4.2.3.5). Catalysed by chorismate synthase: DN94_06120.

## Cysteine biosynthesis, methionine => cysteine (module M00609, partly present)
Step 1: L-Methionine => S-Adenosyl-L-methionine. Orthophosphate + Diphosphate + S-Adenosyl-L-methionine <=> ATP + L-Methionine + H2O (R00177, EC 2.5.1.6). Catalysed by S-adenosylmethionine synthetase: DN94_03935.
Step 2: S-Adenosyl-L-methionine => S-Adenosyl-L-homocysteine. Reaction R10404. No gene is listed for this step.
Step 3: S-Adenosyl-L-homocysteine => S-Ribosyl-L-homocysteine. S-Adenosyl-L-homocysteine + H2O <=> S-Ribosyl-L-homocysteine + Adenine (R00194, EC 3.2.2.9). Catalysed by adenosylhomocysteine nucleosidase: DN94_06845.
Step 4: S-Ribosyl-L-homocysteine => L-Homocysteine. S-Ribosyl-L-homocysteine <=> (S)-4,5-Dihydroxypentane-2,3-dione + L-Homocysteine (R01291, EC 4.4.1.21). Catalysed by S-ribosylhomocysteine lyase: DN94_00430.
Step 5: L-Homocysteine => L-Cystathionine. Reaction R10305. No gene is listed for this step.
Step 6: L-Cystathionine => L-Cysteine. Reaction R01001. No gene is listed for this step.

## Formaldehyde assimilation, ribulose monophosphate pathway (module M00345, partly present)
Step 1: D-Ribulose 5-phosphate + Formaldehyde <=> D-arabino-Hex-3-ulose 6-phosphate. Reaction R05338. No gene is listed for this step.
Step 2: D-arabino-Hex-3-ulose 6-phosphate <=> D-Fructose 6-phosphate. Reaction R05339. No gene is listed for this step.
Step 3: D-Fructose 6-phosphate <=> D-Fructose 1,6-bisphosphate. ATP + D-Fructose 6-phosphate <=> ADP + D-Fructose 1,6-bisphosphate (R00756, EC 2.7.1.11). Catalysed by 6-phosphofructokinase 1: DN94_04350.
Step 4: D-Fructose 1,6-bisphosphate <=> D-Glyceraldehyde 3-phosphate. D-Fructose 1,6-bisphosphate <=> Glycerone phosphate + D-Glyceraldehyde 3-phosphate (R01068, EC 4.1.2.13). Catalysed by fructose-bisphosphate aldolase, class II: DN94_01695.

## Further reactions
  Pyruvate => (S)-2-Acetolactate. (S)-2-Acetolactate + CO2 <=> 2 Pyruvate (R00226, EC 2.2.1.6). Catalysed by acetolactate synthase I/II/III large subunit: DN94_05560.
  3-Methyl-2-oxobutanoic acid <=> L-Valine. L-Valine + 2-Oxoglutarate <=> 3-Methyl-2-oxobutanoic acid + L-Glutamate (R01214, EC 2.6.1.42). Catalysed by branched-chain amino acid aminotransferase: DN94_05370.
  2-Oxobutanoate => (S)-2-Aceto-2-hydroxybutanoate. Pyruvate + 2-Oxobutanoate <=> (S)-2-Aceto-2-hydroxybutanoate + CO2 (R08648, EC 2.2.1.6). Catalysed by acetolactate synthase I/II/III large subunit: DN94_05560.
  (S)-3-Methyl-2-oxopentanoic acid <=> L-Isoleucine. L-Isoleucine + 2-Oxoglutarate <=> (S)-3-Methyl-2-oxopentanoic acid + L-Glutamate (R02199, EC 2.6.1.42). Catalysed by branched-chain amino acid aminotransferase: DN94_05370.
  N-Acetyl-L-2-amino-6-oxopimelate => N6-Acetyl-LL-2,6-diaminoheptanedioate. N6-Acetyl-LL-2,6-diaminoheptanedioate + 2-Oxoglutarate <=> N-Acetyl-L-2-amino-6-oxopimelate + L-Glutamate (R04467, EC 2.6.1.-). Catalysed by aminotransferase: DN94_01075.
  N-Succinyl-LL-2,6-diaminoheptanedioate => LL-2,6-Diaminoheptanedioate. N-Succinyl-LL-2,6-diaminoheptanedioate + H2O <=> Succinate + LL-2,6-Diaminoheptanedioate (R02734, EC 3.5.1.18). Catalysed by succinyl-diaminopimelate desuccinylase: DN94_07330.
  Chorismate => Anthranilate. Chorismate + Ammonia <=> Anthranilate + Pyruvate + H2O (R00985, EC 4.1.3.27). Catalysed by anthranilate synthase component II: DN94_02605.
  Chorismate => Anthranilate. Chorismate + L-Glutamine <=> Anthranilate + Pyruvate + L-Glutamate (R00986, EC 4.1.3.27). Catalysed by anthranilate synthase component II: DN94_02605.
  Chorismate <=> Prephenate (R01715, EC 5.4.99.5). Catalysed by chorismate mutase: DN94_02985.
  L-Serine => O-Acetyl-L-serine. L-Serine + Acetyl-CoA <=> O-Acetyl-L-serine + CoA (R00586, EC 2.3.1.30). Catalysed by serine O-acetyltransferase: DN94_02090.
  D-Ribose 5-phosphate => 5-Phospho-alpha-D-ribose 1-diphosphate. ATP + D-Ribose 5-phosphate <=> AMP + 5-Phospho-alpha-D-ribose 1-diphosphate (R01049, EC 2.7.6.1). Catalysed by ribose-phosphate pyrophosphokinase: DN94_01070, DN94_05025.
  L-Histidinol phosphate => L-Histidinol. L-Histidinol phosphate + H2O <=> L-Histidinol + Orthophosphate (R03013, EC 3.1.3.15). Catalysed by histidinol-phosphatase (PHP family): DN94_05680.
  L-Aspartate => L-Asparagine. ATP + L-Aspartate + Ammonia <=> AMP + Diphosphate + L-Asparagine (R00483, EC 6.3.1.1). Catalysed by aspartate--ammonia ligase: DN94_02545.
  L-Glutamate => L-Glutamine. ATP + L-Glutamate + Ammonia <=> ADP + Orthophosphate + L-Glutamine (R00253, EC 6.3.1.2). Catalysed by glutamine synthetase: DN94_07905.
  L-Threonine <=> Glycine. L-Threonine <=> Glycine + Acetaldehyde (R00751, EC 4.1.2.48). Catalysed by threonine aldolase: DN94_07870.
  Glycine <=> L-Serine. 5,10-Methylenetetrahydrofolate + Glycine + H2O <=> Tetrahydrofolate + L-Serine (R00945, EC 2.1.2.1). Catalysed by glycine hydroxymethyltransferase: DN94_03090, glyA (DN94_04915).
  L-Serine => Pyruvate. L-Serine <=> Pyruvate + Ammonia (R00220, EC 4.3.1.17). Catalysed by L-serine dehydratase: DN94_09205, DN94_09210.
  2-Oxoglutarate <=> L-Glutamate. L-Alanine + 2-Oxoglutarate <=> Pyruvate + L-Glutamate (R00258, EC 2.6.1.2). Catalysed by alanine-synthesizing transaminase: DN94_07490.
  (S)-1-Pyrroline-5-carboxylate => L-Proline. L-Proline + NAD+ <=> (S)-1-Pyrroline-5-carboxylate + NADH + H+ (R01248, EC 1.5.1.2). Catalysed by pyrroline-5-carboxylate reductase: DN94_01940.
  L-Leucine <=> 4-Methyl-2-oxopentanoate. L-Leucine + 2-Oxoglutarate <=> 4-Methyl-2-oxopentanoate + L-Glutamate (R01090, EC 2.6.1.42). Catalysed by branched-chain amino acid aminotransferase: DN94_05370.

## Modules complete in this genome
  Serine biosynthesis, glycerate-3P => serine (M00020)
  Glycolysis, core module involving three-carbon compounds (M00002)
  PRPP biosynthesis, ribose-5P => PRPP (M00005)
  Pentose phosphate pathway, non-oxidative phase, fructose-6P => ribose-5P (M00007)
  Proline biosynthesis, glutamate => proline (M00015)
  Threonine biosynthesis, aspartate => homoserine => threonine (M00018)
  Arginine biosynthesis, ornithine => arginine (M00844)
